One subsystem of Path2Models BMID000000140517, a genome-scale metabolic model of Polynucleobacter necessarius subsp. necessarius (strain STIR1): 3 reactions and 4 genes.
The model assigns no subsystems; reactions are grouped by the KEGG pathway of their KEGG reaction, so a group may be only a fragment of its pathway. Arrows are two-way because the pipeline did not curate directions.

1. (R)-3-Hydroxybutanoate:NAD+ oxidoreductase, EC 1.1.1.30
   (R)-3-hydroxybutanoate + NAD(+) ⇌ H(+) + NADH(2-) + acetoacetate  (intracellular)
   Genes: Pnec_0575

2. succinyl-CoA:acetoacetate CoA-transferase, EC 2.8.3.5
   acetoacetate + succinyl-CoA(5-) ⇌ acetoacetyl-CoA(4-) + succinate(2-)  (intracellular)
   Genes: Pnec_1013 or Pnec_1014

3. Acetyl-CoA:acetyl-CoA C-acetyltransferase, EC 2.3.1.16, 2.3.1.9
   CoA + acetoacetyl-CoA(4-) ⇌ 2 acetyl-CoA(4-)  (intracellular)
   Genes: Pnec_0914

Subsystem: Synthesis and degradation of ketone bodies